SRR9275479.asm1 (Gibbons-Lab/2021_microbiome_course_data), a genome-scale metabolic model of an organism or community that the file does not name: subsystems with one or two reactions
The model file names no subsystems; reactions are grouped by the subsystem or pathway that their identifiers have in BiGG, VMH, KEGG or MetaCyc, so a group may be only a fragment of its pathway.

1. 2-dehydropantoate formaldehyde-lyase (3-methyl-2-oxobutanoate-forming), EC 2.1.2.11, 4.1.2.12
   2-Dehydropantoate <-> 3-Methyl-2-oxobutanoate + Formaldehyde  (cytosol)
Subsystem: Pantothenate and CoA biosynthesis

1. 2 succinyl 6 hydroxy 2 4 cyclohexadiene 1 carboxylate synthase, EC 2.2.1.9, 2.5.1.64, 4.1.1.71, 4.1.3.-, 4.2.99.20
   2-Oxoglutarate + H+ + Isochorismate <-> 2-Succinyl-6-hydroxy-2,4-cyclohexadiene-1-carboxylate + CO2 + Pyruvate  (cytosol)
2. R05611
   All-trans-Heptaprenyl diphosphate + Isopentenyl diphosphate -> All-trans-Octaprenyl diphosphate + Diphosphate  (cytosol)
Subsystem: Ubiquinone and other terpenoid-quinone biosynthesis

1. 3-oxoadipyl-CoA thiolase, EC 2.3.1.16, 2.3.1.174
   CoA + 3-Oxoadipyl-CoA -> Acetyl-CoA + Succinyl-CoA  (cytosol)
2. 4 carboxymuconolactone decarboxylase, EC 4.1.1.44
   4-Carboxymuconolactone + H+ -> 5-Oxo-4,5-dihydrofuran-2-acetate + CO2  (cytosol)
   Genes: k141_32_96
Subsystem: Benzoate degradation

1. Phosphoacetylglucosamine mutase, EC 5.4.2.3
   N-Acetyl-D-glucosamine 6-phosphate <-> N-Acetyl-D-glucosamine 1-phosphate  (cytosol)
   Genes: k141_23_40
Subsystem: Aminosugars metabolism

1. Acid phosphatase (FMN), EC 3.1.3.102, 3.1.3.2
   FMN C17H19N4O9P + H2O -> Phosphate + Riboflavin C17H20N4O6  (cytosol)
   Genes: k141_11_7 or k141_28_241
2. Diaminohydroxyphosphoribosylaminopyrimidine deaminase
   2 5 Diamino 6 hydroxy 4 5 phosphoribosylamino pyrimidine + H2O + H+ -> 5-Amino-6-(5'-phosphoribosylamino)uracil + Ammonium  (cytosol)
   Genes: k141_28_214
Subsystem: Riboflavin metabolism

1. O3-Acetyl-L-serine acetate-lyase (adding hydrogen sulfide), cytosol, EC 2.5.1.47
   O-Acetyl-L-serine + Selenide -> Acetate + Selenocysteine  (cytosol)
   Genes: k141_28_141
2. Selenocysteine lyase (nadph)
   NADPH + Selenocysteine -> L-Alanine + NADP+ + Selenide  (cytosol)
   Genes: k141_15_101
Subsystem: Selenoamino acid metabolism

1. Adenylate kinase (d form)
   DAMP + DATP <-> 2 DADP  (cytosol)
   Genes: k141_28_289
2. ADPglucose diphosphatase, EC 3.6.1.13, 3.6.1.21, 3.6.1.9
   ADPglucose + H2O -> AMP + D-Glucose 1-phosphate + 2 H+  (cytosol)
   Genes: k141_15_134
Subsystem: Nucleotides

1. O-aceytlhomoserine thiol lyase
   O Acetyl L homoserine + Hydrogen sulfide -> Acetate + L-Homocysteine + H+  (cytosol)
   Genes: k141_28_211 or k141_28_29
Subsystem: Amino acid metabolism: Cysteine and Methionine metabolism

1. Phosphoribosylaminoimidazole carboxylase, EC 4.1.1.21
   5-amino-1-(5-phospho-D-ribosyl)imidazole + CO2 <-> 5-amino-1-(5-phospho-D-ribosyl)imidazole-4-carboxylate + H+  (cytosol)
   Genes: k141_28_112 or k141_28_113 or (k141_28_112 and k141_28_113)
Subsystem: IMP Biosynthesis

1. Branched-chain-amino-acid transaminase
   (S)-3-Methyl-2-oxopentanoate + L-Glutamate <-> 2-Oxoglutarate + L-Isoleucine  (cytosol)
   Genes: k141_15_68 or k141_35_79
2. D-alanine transaminase, EC 2.6.1.21
   2-Oxoglutarate + D-Alanine <-> D-Glutamate + Pyruvate  (cytosol)
   Genes: k141_19_116
Subsystem: Stickland Reaction

1. Alcohol dehydrogenase  glycerol  NADP, EC 1.1.1.2, 1.1.1.21, 1.1.1.372, 1.1.1.72
   D-Glyceraldehyde + H+ + NADPH <-> Glycerol + NADP+  (cytosol)
   Genes: k141_14_18 or k141_28_229 or k141_28_312 or k141_31_203 or k141_32_123
2. Dihydroxyacetone kinase, EC 2.7.1.29
   ATP + Dihydroxyacetone -> ADP + Dihydroxyacetone phosphate + H+  (cytosol)
   Genes: k141_18_32
Subsystem: Glycerolipid metabolism

1. Amidase, EC 3.5.1.4
   Acetamide + H2O -> Acetate + Ammonium  (cytosol)
   Genes: k141_19_94
2. Choline dehydrogenase, EC 1.1.1.1
   Choline + NAD+ -> Betaine aldehyde + H+ + NADH  (cytosol)
   Genes: k141_28_229 or k141_28_312
Subsystem: Other Amino Acid Metabolism

1. Anthranilate synthase 2, EC 4.1.3.27
   Chorismate + Ammonium -> Anthranilate + H2O + H+ + Pyruvate  (cytosol)
   Genes: k141_15_23 or k141_35_46 or (k141_15_23 and k141_35_46)
Subsystem: Phenylalanine, tyrosine and tryptophan biosynthesis

1. ATP:pantetheine-4'-phosphate adenylyltransferase, EC 2.7.7.3
   ATP + H+ + Pantetheine 4'-phosphate -> Dephospho-CoA + Diphosphate  (cytosol)
   Genes: k141_35_228
Subsystem: Cofactor and Prosthetic Group Biosynthesis, Pantothenate and CoA Biosynthesis

1. Aspartate 4-decarboxylase, EC 4.1.1.12
   L-Aspartate + H+ -> L-Alanine + CO2  (cytosol)
   Genes: k141_21_24
Subsystem: Alanine, aspartate and glutamate metabolism

1. Cellobiose phosphorylase, EC 2.4.1.20
   Cellobiose + Phosphate <-> D-Glucose 1-phosphate + D-Glucose  (cytosol)
   Genes: k141_28_189
Subsystem: Cellulose Metabolism

1. MNXR26399
   Carbon monoxide + 2 Oxidized ferredoxin + H2O <-> CO2 + 2 Reduced ferredoxin + 2 H+  (cytosol)
Subsystem: Carbon metabolism

1. Copper  Cu2  transport out via proton antiport  periplasm
   Copper [cytosol] + H+ [periplasm] + Potassium [periplasm] -> Copper [periplasm] + H+ [cytosol] + Potassium [cytosol]
   Genes: k141_31_152
Subsystem: Heavy Metal Tolerance

1. Dihydrofolate reductase (NAD+), EC 1.5.1.3
   7,8-Dihydrofolate + H+ + NADH -> NAD+ + 5,6,7,8-Tetrahydrofolate  (cytosol)
   Genes: k141_28_243
2. Glycine cleavage complex, EC 2.1.2.10
   S Aminomethyldihydrolipoylprotein CH6NS2X + 5,6,7,8-Tetrahydrofolate -> Dihydrolipolprotein H2S2X + 5,10-Methylenetetrahydrofolate + Ammonium  (cytosol)
   Genes: k141_6_10
Subsystem: One carbon pool by folate

1. 2 5 diketo D gluconate reductase
   2,5-diketo-D-gluconate + H+ + NADPH -> 2-Dehydro-D-gluconate + NADP+  (cytosol)
   Genes: k141_31_203
Subsystem: Alternate Carbon, Ascorbate and Aldarate Metabolism

1. Deamino-NAD+ nucleotidohydrolase, EC 3.6.1.22, 3.6.1.9
   Deamino-NAD+ + H2O -> AMP + 2 H+ + Nicotinate D-ribonucleotide  (cytosol)
   Genes: k141_6_8
2. Nicotinate-mononucleotide adenylyltransferase, EC 6.3.5.1
   ATP + Deamino-NAD+ + L-Glutamine + H2O -> AMP + L-Glutamate + H+ + NAD+ + Diphosphate  (cytosol)
   Genes: k141_11_9
Subsystem: NAD Metabolism

1. Dihydrouracil dehydrogenase (NADP), EC 1.3.1.2
   5,6-dihydrouracil + NADP+ <-> H+ + NADPH + Uracil  (cytosol)
   Genes: k141_15_47 or (k141_15_47 and k141_35_65)
Subsystem: Pyrimidine catabolism

1. Enolase-phosphatase E1, EC 3.1.3.77
   2,3-diketo-5-methylthio-1-phosphopentane + H2O -> 1,2-Dihydroxy-5-(methylthio)pent-1-en-3-one + Phosphate  (cytosol)
Subsystem: Methionine Salvage

1. Fatty acid  CoA ligase  tetradecanoate
   ATP + CoA + Tetradecanoate (n-C14:0) -> AMP + Diphosphate + Tetradecanoyl-CoA (n-C14:0CoA)  (cytosol)
   Genes: k141_14_7 or k141_15_33 or k141_15_38 or k141_15_90
2. R hydroxy acyl CoA thioesterase  C40
   (R)-3-Hydroxybutyryl-CoA + H2O -> (R)-3-Hydroxybutanoate + CoA + H+  (cytosol)
   Genes: k141_28_218
Subsystem: Fatty Acid Degradation

1. Formaldehyde extrusion  pp
   Formaldehyde [cytosol] + H+ [periplasm] -> Formaldehyde [periplasm] + H+ [cytosol]
   Genes: k141_31_167
Subsystem: Transport, solvent extrusion

1. Formate dehydrogenase, EC 1.2.1.2
   Formate + NAD+ -> CO2 + NADH  (cytosol)
   Genes: k141_28_323
Subsystem: Methane metabolism

1. Farnesyltranstransferase, EC 2.5.1.29
   Farnesyl diphosphate + Isopentenyl diphosphate -> Geranylgeranyl diphosphate + Diphosphate  (cytosol)
   Genes: k141_31_228 or k141_31_52
Subsystem: Cholesterol metabolism

1. Glyceraldehyde-3-phosphate dehydrogenase
   Glyceraldehyde 3-phosphate + NAD+ + Phosphate -> 3-Phospho-D-glyceroyl phosphate + NADH + H+  (cytosol)
   Genes: k141_31_116
2. D-ribulokinase (reversible)
   ATP + D-Ribulose -> ADP + D-Ribulose 5-phosphate + H+  (cytosol)
Subsystem: Energy Production and Conversion

1. GCDH
   Glutaryl-CoA mitochondria <-> Crotonoyl-CoA + CO2 + H+  (cytosol)
2. OGDE1
   2 Oxoadipate + Lipoamide + H+ -> S-Glutaryldihydrolipoamide + CO2  (cytosol)
Subsystem: Lysine degradation

1. Glucan hydrolysis by beta-1,4- and beta-1,3 glucosidase
   Beta-1,3/1,4-glucan (Barley, n=4, Glc beta1->3,4 Glc) + 3 H2O -> 4 D-Glucose  (cytosol)
   Genes: k141_21_4 or k141_21_7
2. Glucan hydrolysis by beta-1,4- and beta-1,3 glucosidase
   Beta-1,3/1,4-glucan (Barley, n=6, Glc beta1->3,4 Glc) + 5 H2O -> 6 D-Glucose  (cytosol)
   Genes: k141_21_4 or k141_21_7
Subsystem: Glucan Metabolism

1. 4-aminobutyrate/glutamate antiport
   4-Aminobutanoate [cytosol] + L-Glutamate [extracellular space] <-> 4-Aminobutanoate [extracellular space] + L-Glutamate [cytosol]
   Genes: k141_23_42
Subsystem: Putative Transporters

1. Bidirectional [NiFe] Hydrogenase, EC 1.12.1.3, 1.12.1.5
   H+ + NADPH <-> Hydrogen + NADP+  (cytosol)
Subsystem: Hydrogen production

1. 3-Mercaptopyruvate:Cyanide Sulfurtransferase
   Mercaptopyruvate + Sulfite -> Pyruvate + Thiosulfate  (cytosol)
Subsystem: Sulfite metabolism

1. Isocitrate dehydrogenase (NAD), EC 1.1.1.286, 1.1.1.41
   Isocitrate + NAD+ <-> 2-Oxoglutarate + CO2 + NADH  (cytosol)
   Genes: k141_26_3
Subsystem: Citrate cycle (TCA cycle)

1. B-ketoacyl synthetase (n-C14:0), EC 2.3.1.41
   Acetyl-CoA + 17 H+ + 6 Malonyl CoA + 12 NADPH -> 6 CO2 + 7 CoA + 5 H2O + 12 NADP+ + Tetradecanoate (n-C14:0)  (cytosol)
   Genes: k141_32_180
Subsystem: Lipids

1. B-ketoacyl synthetase (palmitate, n-C16:0), EC 2.3.1.41, 2.3.1.85
   Acetyl-CoA + 20 H+ + 7 Malonyl CoA + 14 NADPH -> 7 CO2 + 8 CoA + 6 H2O + Hexadecanoate (n-C16:0) + 14 NADP+  (cytosol)
   Genes: k141_32_180
Subsystem: Fatty acid elongation

1. R00457
   2-Oxoglutarate + L-Lysine <-> L 2 Aminoadipate 6 semialdehyde + L-Glutamate  (cytosol)
Subsystem: L-alpha-aminoadipic acid (L-AAA) biosynthesis

1. Laminaribiase
   H2O + Laminaribiose -> 2 D-Glucose  (cytosol)
   Genes: k141_21_4 or k141_21_7
Subsystem: Laminarine Metabolism

1. MECDPDH4E
   2-C-methyl-D-erythritol 2,4-cyclodiphosphate + Reduced ferredoxin + H+ <-> Oxidized ferredoxin + 1-hydroxy-2-methyl-2-(E)-butenyl 4-diphosphate + H2O  (cytosol)
   Genes: k141_31_231
2. 2C-methyl-D-erythritol 2,4 cyclodiphosphate dehydratase
   2-C-methyl-D-erythritol 2,4-cyclodiphosphate + NADPH -> 1-hydroxy-2-methyl-2-(E)-butenyl 4-diphosphate + H2O + NADP+  (cytosol)
   Genes: k141_31_231
Subsystem: Terpenoid backbone biosynthesis

1. METRR
   L-Methionine <-> D-Methionine  (cytosol)
Subsystem: Cysteine and methionine metabolism

1. Mannitol dehydrogenase (fructose), EC 1.1.1.11, 1.1.1.67
   D-Mannitol + NAD+ -> D-Fructose + H+ + NADH  (cytosol)
   Genes: k141_28_316
2. Mannitol dehydrogenase, EC 1.1.1.255
   D-Mannitol + NAD+ <-> H+ + D-Mannose + NADH  (cytosol)
   Genes: k141_28_316
Subsystem: Mannitol Metabolism

1. 5, 10 methylenetetrahydrofolate reductase NADPH, EC 1.5.1.20
   2 H+ + 5,10-Methylenetetrahydrofolate + NADPH -> 5-Methyltetrahydrofolate + NADP+  (cytosol)
   Genes: k141_15_54
Subsystem: Cofactor biosynthesis: Folate biosynthesis

1. NAPRTase (rev), EC 2.4.2.11
   H+ + Nicotinate + 5-Phospho-alpha-D-ribose 1-diphosphate <-> Nicotinate D-ribonucleotide + Diphosphate  (cytosol)
   Genes: k141_35_230
2. L-aspartate oxidase, EC 1.4.1.21
   L-Aspartate + NAD+ -> 2 H+ + Iminoaspartate + NADH  (cytosol)
Subsystem: Nicotinate and nicotinamide metabolism

1. Nitrite transport, extracellular
   Nitrite [cytosol] <-> Nitrite [extracellular space]
2. Cation Diffusion Facilitator (Cdf) Tcdb:2.A.4.2.3
   Zinc [extracellular space] -> Zinc [cytosol]
   Genes: k141_32_108
Subsystem: Channel-type facilitator

1. Nalpha-(beta-alanyl)-L-histidine hydrolase IR
   L-Carnosine + H2O -> Beta-Alanine + L-Histidine  (cytosol)
   Genes: k141_32_189
Subsystem: beta-Alanine metabolism

1. Ammomnium proton dissociation
   H+ + Ammonia <-> Ammonium  (cytosol)
   Genes: none (spontaneous)
Subsystem: Other

1. Nitrate transport, extracellular
   Nitrate [extracellular space] <-> Nitrate [cytosol]
Subsystem: NO3 transport

1. Nucleoside-triphosphatase (ATP), EC 3.6.1.15, 3.6.1.3, 3.6.1.5, 3.6.1.8, 3.6.3.1, 3.6.3.10, 3.6.3.11, 3.6.3.12, 3.6.3.14, 3.6.3.15, 3.6.3.16, 3.6.3.17, 3.6.3.18, 3.6.3.19, 3.6.3.2, 3.6.3.20, 3.6.3.21, 3.6.3.22, 3.6.3.23, 3.6.3.24, 3.6.3.25, 3.6.3.26, 3.6.3.27, 3.6.3.28, 3.6.3.29, 3.6.3.3, 3.6.3.30, 3.6.3.31, 3.6.3.32, 3.6.3.33, 3.6.3.34, 3.6.3.35, 3.6.3.36, 3.6.3.37, 3.6.3.38, 3.6.3.39, 3.6.3.4, 3.6.3.40, 3.6.3.41, 3.6.3.42, 3.6.3.43, 3.6.3.44, 3.6.3.46, 3.6.3.47, 3.6.3.48, 3.6.3.49, 3.6.3.5, 3.6.3.50, 3.6.3.51, 3.6.3.52, 3.6.3.53, 3.6.3.54, 3.6.3.6, 3.6.3.7, 3.6.3.8, 3.6.3.9, 3.6.4.1, 3.6.4.10, 3.6.4.11, 3.6.4.12, 3.6.4.13, 3.6.4.2, 3.6.4.3, 3.6.4.4, 3.6.4.5, 3.6.4.6, 3.6.4.7, 3.6.4.8, 3.6.4.9
   ATP + H2O -> ADP + H+ + Phosphate  (cytosol)
   Genes: k141_30_30
2. ATP maintenance requirement, EC 3.6.1.15, 3.6.1.3, 3.6.1.5
   ATP + H2O -> ADP + H+ + Phosphate  (cytosol)
Subsystem: Biomass and maintenance functions

1. Ornithine transport via ABC system, EC 3.6.3.21
   ATP [cytosol] + H2O [cytosol] + Ornithine [extracellular space] -> ADP [cytosol] + H+ [cytosol] + Ornithine [cytosol] + Phosphate [cytosol]
   Genes: k141_28_123
Subsystem: ORN transport

1. P52O
   2-Oxoglutarate + Pyridoxamine 5'-phosphate -> D-Glutamate + Pyridoxal 5'-phosphate  (cytosol)
Subsystem: Vitamin B6 metabolism

1. Phenylacetic acid transport via outer membrane porin
   Phenylacetic acid [extracellular space] <-> Phenylacetic acid [periplasm]
Subsystem: Aromatic Acid Breakdown

1. Pyruvate carboxylase, EC 6.4.1.1
   ATP + Bicarbonate + Pyruvate -> ADP + H+ + Oxaloacetate + Phosphate  (cytosol)
   Genes: k141_35_256
2. Pyruvate dehydrogenase (dihydrolipoamide dehydrogenase) reversible, EC 1.8.1.4
   Dihydrolipoamide + NAD+ -> H+ + Lipoamide + NADH  (cytosol)
   Genes: k141_32_187
Subsystem: TCA cycle

1. Phenethylamine oxidase, EC 1.4.3.21, 1.4.3.22, 1.4.3.4, 1.4.3.6
   H2O + O2 + Phenethylamine -> Hydrogen peroxide + Ammonium + Phenylacetaldehyde  (cytosol)
Subsystem: Phenylalanine metabolism

1. Phenethylamine pqq  oxidoreductase  deaminating
   H2O + Phenethylamine + Pyrroloquinoline-quinone -> Ammonium + Phenylacetaldehyde + Reduced pyrroloquinoline-quinone  (periplasm)
Subsystem: Aromatic Compounds Degradation, Phenylacetyl CoA Catabolom

1. Phosphoenolpyruvate carboxylase
   Bicarbonate + Phosphoenolpyruvate -> Oxaloacetate + Phosphate  (cytosol)
   Genes: k141_35_33
Subsystem: Pyruvate metabolism/TCA Reactions

1. Phosphoketolase (fructose-6-phosphate utilizing)
   D-Fructose 6-phosphate + Phosphate -> Acetyl phosphate + D-Erythrose 4-phosphate + H2O  (cytosol)
   Genes: k141_15_128
Subsystem: Calvin cycle/Pentose phosphate pathway

1. Propionyl-CoA carboxylase, EC 6.4.1.3
   ATP + Bicarbonate + Propanoyl-CoA -> ADP + H+ + (S)-Methylmalonyl-CoA + Phosphate  (cytosol)
   Genes: k141_35_257 or (k141_35_256 and k141_35_257)
Subsystem: Propanoate metabolism

1. Polyphosphate utilization  GDP dependent
   47 GDP + Polyphosphate 50 -> 47 GTP + Inorganic triphosphate  (cytosol)
   Genes: k141_35_133
2. Polyphosphate kinase  PolyP synthesis
   47 ATP + Inorganic triphosphate <-> 47 ADP + Polyphosphate 50  (cytosol)
   Genes: k141_35_133
Subsystem: Inorganic polyphosphates metabolism

1. 4'-Phosphopantothenate:L-cysteine ligase, EC 6.3.2.5
   D-4'-Phosphopantothenate + ATP + L-Cysteine -> N-((R)-4-Phosphopantothenoyl)-L-cysteine + AMP + H+ + Diphosphate  (cytosol)
   Genes: k141_28_147
Subsystem: CoA Biosynthesis

1. Pseudouridylate synthase
   Alpha-D-Ribose 5-phosphate + Uracil -> H2O + Pseudouridine 5 phosphate  (cytosol)
   Genes: k141_28_151 or k141_31_177
Subsystem: Translation

1. Raffinose hydrolyzing enzyme, EC 3.2.1.26
   H2O + Raffinose -> D-Fructose + Melibiose  (cytosol)
   Genes: k141_31_211
Subsystem: Raffinose Metabolism

1. Raffinose hydrolase, EC 3.2.1.26
   H2O + Raffinose -> D-Fructose + Melibiose  (periplasm)
   Genes: k141_31_211
Subsystem: Alternate Carbon source

1. Succinyl-coA reductase (NADPH), EC 1.2.1.76
   H+ + NADPH + Succinyl-CoA <-> CoA + NADP+ + Succinic semialdehyde  (cytosol)
   Genes: k141_28_312
Subsystem: Oxidoreduction of electron transfer metabolites

1. SUCMALt
   L-Malate [cytosol] + Succinate [extracellular space] <-> L-Malate [extracellular space] + Succinate [cytosol]
Subsystem: MAL transport

1. Sulfite reductase  NADPH2, EC 1.8.1.2
   3 H2O + Hydrogen sulfide + 3 NADP+ <-> 5 H+ + 3 NADPH + Sulfite  (cytosol)
Subsystem: Phosphate and sulfur

1. THZSN
   L-Cysteine + 1-deoxy-D-xylulose + L-Tyrosine -> 4-Hydroxy-benzyl alcohol + 4-Methyl-5-(2-hydroxyethyl)-thiazole + CO2 + H2O + 2 H+ + Ammonium + Pyruvate  (cytosol)
   Genes: k141_35_95
Subsystem: Thiamin Biosynthesis

1. Tryptophan transaminase, EC 2.6.1.27
   2-Oxoglutarate + L-Tryptophan <-> L-Glutamate + Indolepyruvate  (cytosol)
   Genes: k141_21_24 or k141_32_71 or k141_35_194 or k141_35_247
Subsystem: Tryptophan metabolism

1. UDP-N-acetyl-D-glucosamine 2-epimerase (Hydrolysis), EC 3.2.1.183, 5.1.3.14, 5.1.3.7
   H2O + UDP-N-acetyl-D-glucosamine <-> N-Acetyl-D-mannosamine + H+ + UDP  (cytosol)
   Genes: k141_28_192
2. UDP-N-acetylglucosamine 4-epimerase, EC 5.1.3.2, 5.1.3.7
   UDP-N-acetyl-D-glucosamine <-> UDP-N-acetyl-D-galactosamine  (cytosol)
   Genes: k141_28_240
Subsystem: Aminosugar metabolism

1. UDP-N-acetylglucosamine-N-acetylmuramyl-(pentapeptide)pyrophosphoryl-undecaprenol N-acetylglucosamine transferase, EC 2.4.1.227
   Undecaprenyl-diphospho-N-acetylmuramoyl-L-alanyl-gamma-D-glutamyl-L-lysyl-D-alanyl-D-alanine + UDP-N-acetyl-D-glucosamine -> H+ + Undecaprenyl-diphospho-N-acetylmuramoyl-(N-acetylglucosamine)-L-alanyl-gamma-D-glutamyl-L-lysyl-D-alanyl-D-alanine + UDP  (cytosol)
   Genes: k141_31_137
Subsystem: Peptidoglycan Metabolism

1. 4 amino 5 hydroxymethyl 2 methylpyrimidine synthetase
   5-amino-1-(5-phospho-D-ribosyl)imidazole + H2O -> 4-Amino-5-hydroxymethyl-2-methylpyrimidine + Glycolaldehyde + 0.5 O2 + Phosphate  (cytosol)
Subsystem: Coenzymes and prosthetic groups